De Novo Triacylglycerol Biosynthesis TG(14:0/18:3(6Z,9Z,12Z)/20:5(5Z,8Z,11Z,14Z,17Z)) (SMP0064136, PW065146)

Organism: Mus musculus
Category: Metabolic

Description:
A triglyceride (TG, triacylglycerol, TAG, or triacylglyceride) is an ester derived from glycerol and three fatty acids. Triglycerides are the main constituents of body fat in humans and other animals, as well as vegetable fat. They are also present in the blood to enable the bidirectional transference of adipose fat and blood glucose from the liver, and are a major component of human skin oils (Wikipedia). De novo biosynthesis of triglycerides is also known as the phosphatidic acid pathway, and it is mainly associated with the liver and adipose tissue. All membrane-localized enzymes are coloured dark green in the image. First, dihydroxyacetone phosphate (or glycerone phosphate) from glycolysis is used by the cytosolic enzyme glycerol-3-phosphate dehydrogenase [NAD(+)] to synthesize sn-glycerol 3-phosphate. Second, the mitochondrial outer membrane enzyme glycerol-3-phosphate acyltransferase esterifies an acyl-group to the sn-1 position of sn-glycerol 3-phosphate to form 1-acyl-sn-glycerol 3-phosphate (lysophosphatidic acid or LPA). The next three steps are localized to the endoplasmic reticulum membrane. The enzyme 1-acyl-sn-glycerol-3-phosphate acyltransferase converts LPA into phosphatidic acid (1,2-diacyl-sn-glycerol 3-phosphate) by esterifying an acyl-group to the sn-2 position of the glycerol backbone. Next, magnesium-dependent phosphatidate phosphatase catalyzes the conversion of phosphatidic acid into diacylglycerol. Last, the enzyme diacylglycerol O-acyltransferase synthesizes triacylglycerol from diacylglycerol and a fatty acyl-CoA.

Steps:
1. NADH + Dihydroxyacetone phosphate + Hydrogen Ion => NAD + Glycerol 3-phosphate; enzyme: Glycerol-3-phosphate dehydrogenase [NAD(+)], cytoplasmic (Gpd1)
2. Tetradecanoyl-CoA + Glycerol 3-phosphate => Coenzyme A + LPA(14:0/0:0); enzyme: Glycerol-3-phosphate acyltransferase 1, mitochondrial (Gpam)
3. Transport: LPA(14:0/0:0) [Mitochondrial Outer Membrane] => LPA(14:0/0:0) [Endoplasmic Reticulum Membrane]
4. LPA(14:0/0:0) + gamma-Linolenoyl-CoA => Coenzyme A + PA(14:0/18:3(6Z,9Z,12Z)); enzyme: 1-acyl-sn-glycerol-3-phosphate acyltransferase beta (Agpat2)
5. Water + PA(14:0/18:3(6Z,9Z,12Z)) => DG(14:0/18:3(6Z,9Z,12Z)/0:0) + Phosphate; enzyme: Phosphatidate phosphatase LPIN1 (Lpin1)
6. DG(14:0/18:3(6Z,9Z,12Z)/0:0) + Eicosapentaenoyl-CoA => Coenzyme A + TG(14:0/18:3(6Z,9Z,12Z)/20:5(5Z,8Z,11Z,14Z,17Z)); enzyme: Diacylglycerol O-acyltransferase 1 (Dgat1)

Linked pathways:
Glycolysis via Dihydroxyacetone phosphate

Proteins:
Diacylglycerol O-acyltransferase 1 (Dgat1, Q9Z2A7); Glycerol-3-phosphate acyltransferase 1, mitochondrial (Gpam, Q61586); Phosphatidate phosphatase LPIN1 (Lpin1, Q91ZP3); 1-acyl-sn-glycerol-3-phosphate acyltransferase beta (Agpat2, Q8K3K7); Glycerol-3-phosphate dehydrogenase [NAD(+)], cytoplasmic (Gpd1, P13707)

Metabolites:
Coenzyme A; DG(14:0/18:3(6Z,9Z,12Z)/0:0); Dihydroxyacetone phosphate; Eicosapentaenoyl-CoA; Glycerol 3-phosphate; Hydrogen Ion; LPA(14:0/0:0); NAD; NADH; PA(14:0/18:3(6Z,9Z,12Z)); Phosphate; TG(14:0/18:3(6Z,9Z,12Z)/20:5(5Z,8Z,11Z,14Z,17Z)); Tetradecanoyl-CoA; Water; gamma-Linolenoyl-CoA